Benzoxazinoid biosynthesis in Veillonella parvula (strain ATCC 10790 / DSM 2008 / JCM 12972 / Te3)
Subsystem of Path2Models BMID000000141083, a genome-scale metabolic model of Veillonella parvula (strain ATCC 10790 / DSM 2008 / JCM 12972 / Te3). It holds 1 reaction and 2 genes.
The model assigns no subsystems; reactions are grouped by the KEGG pathway of their KEGG reaction, so a group may be only a fragment of its pathway. Arrows are two-way because the pipeline did not curate directions.

1. (1S,2R)-1-C-(indol-3-yl)glycerol 3-phosphate D-glyceraldehyde-3-phosphate-lyase (MNXR5141_i), EC 4.1.2.8, 4.2.1.20
   indole + D-glyceraldehyde 3-phosphate ⇌ (1S,2R)-1-C-(indol-3-yl)glycerol 3-phosphate(2-)  (intracellular)
   Genes: Vpar_0163 or MetaCyc_GHOS_166_MONOMER